A KEGG organism pathway
Organism: Acinetobacter sp. Tol 5 (Prokaryotes > Bacteria > other Gammaproteobacteria > Acinetobacter)
Derived from the reference map by orthology, which does not show that the pathway is active here.

Reactions:
- O-1-Alk-1-enyl-2-acyl-sn-glycero-3-phosphoethanolamine => 1-(1-Alkenyl)-sn-glycero-3-phosphoethanolamine. O-1-Alk-1-enyl-2-acyl-sn-glycero-3-phosphoethanolamine + H2O <=> 1-(1-Alkenyl)-sn-glycero-3-phosphoethanolamine + Carboxylate (R07379, EC 3.1.1.4). Catalysed by phospholipase A1/A2: pldA (TOL5_18360).
- O-1-Alk-1-enyl-2-acyl-sn-glycero-3-phosphoethanolamine => 1-Alkenyl-2-acylglycerol. O-1-Alk-1-enyl-2-acyl-sn-glycero-3-phosphoethanolamine + H2O <=> 1-Alkenyl-2-acylglycerol + Ethanolamine phosphate (R07381, EC 3.1.4.3). Catalysed by phospholipase C: plcN_1 (TOL5_26500), plcN_2 (TOL5_41920).
- 1-Radyl-2-acyl-sn-glycero-3-phosphocholine => 1-Organyl-2-lyso-sn-glycero-3-phosphocholine. 1-Radyl-2-acyl-sn-glycero-3-phosphocholine + H2O <=> 1-Organyl-2-lyso-sn-glycero-3-phosphocholine + Carboxylate (R07387, EC 3.1.1.4). Catalysed by phospholipase A1/A2: pldA.

The pathway described above: Ether lipid metabolism - Acinetobacter sp. Tol 5
KEGG pathway aciz00565
Class: Metabolism > Lipid metabolism
